Fructose and mannose metabolism in Lacticaseibacillus rhamnosus
Subsystem of Lactobacillus rhamnosus strain Lr071 (Tjmoutinho/Lactobacillus), a genome-scale metabolic model of Lacticaseibacillus rhamnosus. It holds 10 reactions and 19 genes.
The model file names no subsystems; reactions are grouped by the subsystem or pathway that their identifiers have in BiGG, VMH, KEGG or MetaCyc, so a group may be only a fragment of its pathway.

1. D-sorbitol-6-phosphate:NAD 2-oxidoreductase (rxn03886_c), EC 1.1.1.140
   NAD + Sorbitol 6-phosphate ⇌ NADH + H+ + D-fructose-6-phosphate  (cytosol)
   Genes: 47715__SBML_DOT]SBML_DOT__peg_._476 or 47715__SBML_DOT]SBML_DOT__peg_._476

2. ATP:6-deoxy-L-galactose 1-phosphotransferase (rxn02262_c), EC 2.7.1.52
   ATP + L-Fucose ⇌ ADP + H+ + L-Fucose 1-phosphate  (cytosol)
   Genes: 47715__SBML_DOT]SBML_DOT__peg_._1733 or 47715__SBML_DOT]SBML_DOT__peg_._1734

3. ATP:D-fructose 1-phosphotransferase (rxn00627_c), EC 2.7.1.3
   ATP + D-Fructose ⇌ ADP + H+ + D-fructose-1-phosphate  (cytosol)
   Genes: 47715__SBML_DOT]SBML_DOT__peg_._2639

4. ATP:D-fructose-1-phosphate 6-phosphotransferase (rxn01492_c), EC 2.7.1.56
   ATP + D-fructose-1-phosphate ⇌ ADP + H+ + D-fructose-1,6-bisphosphate  (cytosol)
   Genes: ((47715__SBML_DOT]SBML_DOT__peg_._1192 or 47715__SBML_DOT]SBML_DOT__peg_._2464 or 47715__SBML_DOT]SBML_DOT__peg_._475) and (47715__SBML_DOT]SBML_DOT__peg_._1733 or 47715__SBML_DOT]SBML_DOT__peg_._1734)) or 47715__SBML_DOT]SBML_DOT__peg_._1181

5. D-Fructose 1-phosphate D-glyceraldehyde-3-phosphate-lyase (rxn01870_c), EC 4.1.2.13
   D-fructose-1-phosphate ⇌ Glycerone-phosphate + D-Glyceraldehyde  (cytosol)
   Genes: 47715__SBML_DOT]SBML_DOT__peg_._2607 or 47715__SBML_DOT]SBML_DOT__peg_._2854

6. L-Rhamnulose-1-phosphate lactaldehyde-lyase (rxn01621_c), EC 4.1.2.19
   L-Rhamnulose 1-phosphate ⇌ Glycerone-phosphate + L-Lactaldehyde  (cytosol)
   Genes: (47715__SBML_DOT]SBML_DOT__peg_._1531 or 47715__SBML_DOT]SBML_DOT__peg_._2490 or 47715__SBML_DOT]SBML_DOT__peg_._304) or 47715__SBML_DOT]SBML_DOT__peg_._2746

7. L-fucose aldose-ketose-isomerase (rxn02263_c), EC 5.3.1.25, 5.3.1.3
   L-Fucose ⇌ L-Fuculose  (cytosol)
   Genes: 47715__SBML_DOT]SBML_DOT__peg_._1532

8. L-Rhamnose ketol-isomerase (rxn01761_c), EC 5.3.1.14
   L-Rhamnose ⇌ L-Rhamnulose  (cytosol)
   Genes: 47715__SBML_DOT]SBML_DOT__peg_._1530 or 47715__SBML_DOT]SBML_DOT__peg_._1530

9. ATP:L-rhamnulose 1-phosphotransferase (rxn02161_c), EC 2.7.1.5
   ATP + L-Rhamnulose ⇌ ADP + H+ + L-Rhamnulose 1-phosphate  (cytosol)
   Genes: 47715__SBML_DOT]SBML_DOT__peg_._1528 or 47715__SBML_DOT]SBML_DOT__peg_._1533

10. D-Mannose 6-phosphate 1,6-phosphomutase (rxn01329_c), EC 5.4.2.8
   D-mannose-6-phosphate ⇌ D-Mannose1-phosphate  (cytosol)
   Genes: 47715__SBML_DOT]SBML_DOT__peg_._1077